One subsystem of Gut microbiome atlas model msp_0359, a genome-scale metabolic model of Mitsuokella jalaludinii (metagenomic species pangenome msp_0359): 4 reactions.
The model file names no subsystems; reactions are grouped by the subsystem or pathway that their identifiers have in BiGG, VMH, KEGG or MetaCyc, so a group may be only a fragment of its pathway.

reaction | equation | compartment | EC | gene rule | PMID
L-Lysine carboxy-lyase | L-Lysine + H+ => CO2 + Cadaverine | cytosol | 4.1.1.18 | - | -
glutarate-semialdehyde:NAD+ oxidoreductase | H2O + NAD + 5-Oxopentanoate => NADH + 2 H+ + Glutarate | cytosol | 1.2.1.20 | - | -
4-Trimethylammoniobutanal:NAD+ 1-oxidoreductase | H2O + NAD + 4-Trimethylammoniobutanal => NADH + 2 H+ + gamma-butyrobetaine | cytosol | 1.2.1.3, 1.2.1.47 | - | -
5,10-Methylenetetrahydrofolate:glycine hydroxymethyltransferase | Glycine + 4-Trimethylammoniobutanal <=> 3-Hydroxy-N6,N6,N6-trimethyl-L-lysine | cytosol | 2.1.2.1, 4.1.2.- | - | -

Subsystem: Lysine degradation